A KEGG organism pathway
Organism: Streptomyces sp. JH002 (Prokaryotes > Bacteria > Actinomycetota > Streptomyces)
Genes are placed on KEGG's reference pathway by orthology. The organism may not use every step.

## Reaction sequence 1
(1) beta-D-Glucose 6-phosphate => D-Glucono-1,5-lactone 6-phosphate. beta-D-Glucose 6-phosphate + NADP+ <=> D-Glucono-1,5-lactone 6-phosphate + NADPH + H+ (R02736, EC 1.1.1.363, 1.1.1.49). Catalysed by glucose-6-phosphate 1-dehydrogenase: zwf (H7827_24220). Alternatively: beta-D-Glucose 6-phosphate + NAD+ <=> D-Glucono-1,5-lactone 6-phosphate + NADH + H+ (R10907, EC 1.1.1.363). Catalysed by glucose-6-phosphate 1-dehydrogenase: zwf.
(2) D-Glucono-1,5-lactone 6-phosphate => 6-Phospho-D-gluconate. D-Glucono-1,5-lactone 6-phosphate + H2O <=> 6-Phospho-D-gluconate (R02035, EC 3.1.1.31). Catalysed by 6-phosphogluconolactonase: pgl (H7827_24210).
(3) 6-Phospho-D-gluconate => D-Ribulose 5-phosphate. 6-Phospho-D-gluconate + NADP+ <=> D-Ribulose 5-phosphate + CO2 + NADPH + H+ (R01528, EC 1.1.1.44). Catalysed by 6-phosphogluconate dehydrogenase: gndA (H7827_02050), gnd (H7827_14760). Alternatively: 6-Phospho-D-gluconate + NAD+ <=> D-Ribulose 5-phosphate + CO2 + NADH + H+ (R10221, EC 1.1.1.343). Catalysed by 6-phosphogluconate dehydrogenase: gndA, gnd.
(4) D-Ribulose 5-phosphate <=> D-Xylulose 5-phosphate (R01529, EC 5.1.3.1). Catalysed by ribulose-phosphate 3-epimerase: rpe (H7827_27135).
(5) From the product of step 3: D-Ribulose 5-phosphate <=> D-Ribose 5-phosphate. D-Ribose 5-phosphate <=> D-Ribulose 5-phosphate (R01056, EC 5.3.1.6). Catalysed by ribose 5-phosphate isomerase B: H7827_07840, H7827_20575.
(6) D-Ribose 5-phosphate + D-Xylulose 5-phosphate <=> Sedoheptulose 7-phosphate + D-Glyceraldehyde 3-phosphate. Sedoheptulose 7-phosphate + D-Glyceraldehyde 3-phosphate <=> D-Ribose 5-phosphate + D-Xylulose 5-phosphate (R01641, EC 2.2.1.1). Catalysed by transketolase: tkt (H7827_07820), H7827_18495, tkt (H7827_24230), H7827_25450.
(7) Sedoheptulose 7-phosphate + D-Glyceraldehyde 3-phosphate <=> D-Erythrose 4-phosphate + D-Fructose 6-phosphate (R08575, EC 2.2.1.2). Catalysed by transaldolase: tal (H7827_24225).
(8) D-Erythrose 4-phosphate + D-Xylulose 5-phosphate <=> D-Fructose 6-phosphate + D-Glyceraldehyde 3-phosphate. D-Fructose 6-phosphate + D-Glyceraldehyde 3-phosphate <=> D-Erythrose 4-phosphate + D-Xylulose 5-phosphate (R01067, EC 2.2.1.1). Catalysed by transketolase: tkt, H7827_18495, H7827_25450.
(9) D-Fructose 6-phosphate <=> alpha-D-Glucose 6-phosphate. alpha-D-Glucose 6-phosphate <=> D-Fructose 6-phosphate (R13199, EC 5.3.1.9). Catalysed by glucose-6-phosphate isomerase: pgi (H7827_24205).
(10) alpha-D-Glucose 6-phosphate <=> beta-D-Glucose 6-phosphate (R02739, EC 5.3.1.9). Catalysed by glucose-6-phosphate isomerase: pgi.

## Reaction sequence 2 (genes listed for only part of it)
(1) D-Ribulose 5-phosphate + Formaldehyde <=> D-arabino-Hex-3-ulose 6-phosphate. Reaction R05338. No gene is listed for this step.
(2) D-arabino-Hex-3-ulose 6-phosphate <=> D-Fructose 6-phosphate. Reaction R05339. No gene is listed for this step.
(3) D-Fructose 6-phosphate => D-Fructose 1,6-bisphosphate. ATP + D-Fructose 6-phosphate <=> ADP + D-Fructose 1,6-bisphosphate (R00756, EC 2.7.1.11). Catalysed by ATP-dependent phosphofructokinase / diphosphate-dependent phosphofructokinase: H7827_06835.
(4) D-Fructose 1,6-bisphosphate <=> D-Glyceraldehyde 3-phosphate. D-Fructose 1,6-bisphosphate <=> Glycerone phosphate + D-Glyceraldehyde 3-phosphate (R01068, EC 4.1.2.13). Catalysed by fructose-bisphosphate aldolase, class II: fbaA (H7827_13645).

## Further reactions
  2-Dehydro-3-deoxy-6-phospho-D-gluconate <=> D-Glyceraldehyde 3-phosphate + Pyruvate (R05605, EC 4.1.2.14). Catalysed by 2-dehydro-3-deoxyphosphogluconate aldolase / (4S)-4-hydroxy-2-oxoglutarate aldolase: H7827_00485, eda (H7827_00765), H7827_01415, H7827_25220.
  D-Ribose 5-phosphate <=> 5-Phospho-alpha-D-ribose 1-diphosphate. ATP + D-Ribose 5-phosphate <=> AMP + 5-Phospho-alpha-D-ribose 1-diphosphate (R01049, EC 2.7.6.1). Catalysed by ribose-phosphate pyrophosphokinase: H7827_18925.
  2-Dehydro-3-deoxy-D-gluconate => 2-Dehydro-3-deoxy-6-phospho-D-gluconate. ATP + 2-Dehydro-3-deoxy-D-gluconate <=> ADP + 2-Dehydro-3-deoxy-6-phospho-D-gluconate (R01541, EC 2.7.1.45). Catalysed by 2-dehydro-3-deoxygluconokinase: H7827_00510, H7827_01410.
  D-Xylulose 5-phosphate => D-Glyceraldehyde 3-phosphate. D-Xylulose 5-phosphate + Orthophosphate <=> Acetyl phosphate + D-Glyceraldehyde 3-phosphate + H2O (R01621, EC 4.1.2.9). Catalysed by xylulose-5-phosphate/fructose-6-phosphate phosphoketolase: H7827_07565.
  D-Fructose 6-phosphate <=> D-Fructose 1,6-bisphosphate. Diphosphate + D-Fructose 6-phosphate <=> Orthophosphate + D-Fructose 1,6-bisphosphate (R00764, EC 2.7.1.90). Catalysed by ATP-dependent phosphofructokinase / diphosphate-dependent phosphofructokinase: H7827_06835.
  D-Fructose 1,6-bisphosphate => D-Fructose 6-phosphate. D-Fructose 1,6-bisphosphate + H2O <=> D-Fructose 6-phosphate + Orthophosphate (R00762, EC 3.1.3.11). Catalysed by fructose-1,6-bisphosphatase II: glpX (H7827_09630).
  alpha-D-Glucose 6-phosphate <=> beta-D-Fructose 6-phosphate (R02740, EC 5.3.1.9). Catalysed by glucose-6-phosphate isomerase: pgi.
  D-Gluconic acid => 6-Phospho-D-gluconate. ATP + D-Gluconic acid <=> ADP + 6-Phospho-D-gluconate (R01737, EC 2.7.1.12). Catalysed by gluconokinase: H7827_10635.
  D-Ribose <=> D-Ribose 5-phosphate. ATP + D-Ribose <=> ADP + D-Ribose 5-phosphate (R01051, EC 2.7.1.15). Catalysed by ribokinase: H7827_02705.
  2-Deoxy-D-ribose 5-phosphate <=> D-Glyceraldehyde 3-phosphate. 2-Deoxy-D-ribose 5-phosphate <=> D-Glyceraldehyde 3-phosphate + Acetaldehyde (R01066, EC 4.1.2.4). Catalysed by deoxyribose-phosphate aldolase: deoC (H7827_10455).
  Deoxyribose <=> 2-Deoxy-D-ribose 5-phosphate. 2-Deoxy-D-ribose 5-phosphate + ADP <=> Deoxyribose + ATP (R02750, EC 2.7.1.15). Catalysed by ribokinase: H7827_02705.

This pathway is Pentose phosphate pathway - Streptomyces sp. JH002.
KEGG pathway strj00030
Class: Metabolism > Carbohydrate metabolism

The pentose phosphate pathway is a process of glucose turnover that produces NADPH as reducing equivalents and pentoses as essential parts of nucleotides. There are two different phases in the pathway. One is irreversible oxidative phase in which glucose-6P is converted to ribulose-5P by oxidative decarboxylation, and NADPH is generated. The other is reversible non-oxidative phase in which phosphorylated sugars are interconverted to generate xylulose-5P, ribulose-5P, and ribose-5P. Phosphoribosyl pyrophosphate (PRPP) formed from ribose-5P is an activated compound used in the biosynthesis of histidine and purine/pyrimidine nucleotides. This pathway map also shows the Entner-Doudoroff pathway where 6-P-gluconate is dehydrated and then cleaved into pyruvate and glyceraldehyde-3P.

## Modules complete in this genome
  Pentose phosphate pathway (Pentose phosphate cycle) (M00004)
  PRPP biosynthesis, ribose-5P => PRPP (M00005)
  Pentose phosphate pathway, oxidative phase, glucose-6P => ribulose-5P (M00006)
  Pentose phosphate pathway, non-oxidative phase, fructose-6P => ribose-5P (M00007)
